A KEGG organism pathway
Organism: Enterobacter cloacae ECNIH4 (Prokaryotes > Bacteria > Enterobacteria > Enterobacter)
Projected from a reference pathway through KEGG orthologs, so not all of it need apply to this organism.

## Reaction sequence 1
(1) Pyruvate => (S)-2-Acetolactate. (S)-2-Acetolactate + CO2 <=> 2 Pyruvate (R00226, EC 2.2.1.6). Catalysed by acetolactate synthase I/II/III large subunit: ECNIH4_00395, ECNIH4_04310, ECNIH4_16775, ECNIH4_19200, ECNIH4_22045; acetolactate synthase I/III small subunit: ECNIH4_00400, ilvH (ECNIH4_19195); acetolactate synthase II small subunit: ilvM (ECNIH4_22040).
(2) (S)-2-Acetolactate <=> 3-Hydroxy-3-methyl-2-oxobutanoic acid (R05071, EC 1.1.1.86). Catalysed by ketol-acid reductoisomerase: ECNIH4_22015.
(3) 3-Hydroxy-3-methyl-2-oxobutanoic acid => (R)-2,3-Dihydroxy-3-methylbutanoate. (R)-2,3-Dihydroxy-3-methylbutanoate + NADP+ <=> 3-Hydroxy-3-methyl-2-oxobutanoic acid + NADPH + H+ (R04440, EC 1.1.1.86). Catalysed by ketol-acid reductoisomerase: ECNIH4_22015.
* Alternative to steps 2-3: (S)-2-Acetolactate => (R)-2,3-Dihydroxy-3-methylbutanoate. (R)-2,3-Dihydroxy-3-methylbutanoate + NADP+ <=> (S)-2-Acetolactate + NADPH + H+ (R04439, EC 1.1.1.86). Catalysed by ketol-acid reductoisomerase: ECNIH4_22015.
(4) (R)-2,3-Dihydroxy-3-methylbutanoate => 3-Methyl-2-oxobutanoic acid. (R)-2,3-Dihydroxy-3-methylbutanoate <=> 3-Methyl-2-oxobutanoic acid + H2O (R04441, EC 4.2.1.9). Catalysed by dihydroxy-acid dehydratase: ECNIH4_22030.
(5) 3-Methyl-2-oxobutanoic acid <=> L-Valine. L-Valine + 2-Oxoglutarate <=> 3-Methyl-2-oxobutanoic acid + L-Glutamate (R01214, EC 2.6.1.42). Catalysed by branched-chain amino acid aminotransferase: ECNIH4_22035.
(6) New starting compound: 2-Oxobutanoate => (S)-2-Aceto-2-hydroxybutanoate. Pyruvate + 2-Oxobutanoate <=> (S)-2-Aceto-2-hydroxybutanoate + CO2 (R08648, EC 2.2.1.6). Catalysed by acetolactate synthase I/II/III large subunit: ECNIH4_00395, ECNIH4_04310, ECNIH4_16775, ECNIH4_19200, ECNIH4_22045; acetolactate synthase I/III small subunit: ECNIH4_00400, ilvH; acetolactate synthase II small subunit: ilvM.
(7) (S)-2-Aceto-2-hydroxybutanoate <=> (R)-3-Hydroxy-3-methyl-2-oxopentanoate (R05069, EC 1.1.1.86). Catalysed by ketol-acid reductoisomerase: ECNIH4_22015.
(8) (R)-3-Hydroxy-3-methyl-2-oxopentanoate => (R)-2,3-Dihydroxy-3-methylpentanoate. (R)-2,3-Dihydroxy-3-methylpentanoate + NADP+ <=> (R)-3-Hydroxy-3-methyl-2-oxopentanoate + NADPH + H+ (R05068, EC 1.1.1.86). Catalysed by ketol-acid reductoisomerase: ECNIH4_22015.
(9) (R)-2,3-Dihydroxy-3-methylpentanoate => (S)-3-Methyl-2-oxopentanoic acid. (R)-2,3-Dihydroxy-3-methylpentanoate <=> (S)-3-Methyl-2-oxopentanoic acid + H2O (R05070, EC 4.2.1.9). Catalysed by dihydroxy-acid dehydratase: ECNIH4_22030.
(10) (S)-3-Methyl-2-oxopentanoic acid <=> L-Isoleucine. L-Isoleucine + 2-Oxoglutarate <=> (S)-3-Methyl-2-oxopentanoic acid + L-Glutamate (R02199, EC 2.6.1.42). Catalysed by branched-chain amino acid aminotransferase: ECNIH4_22035.

## Reaction sequence 2
(1) Oxaloacetate + Acetyl-CoA => Citrate. Citrate + CoA <=> Acetyl-CoA + H2O + Oxaloacetate (R00351, EC 2.3.3.1). Catalysed by citrate synthase: gltA (ECNIH4_16090).
(2) Citrate => Isocitrate. Citrate <=> cis-Aconitate + H2O (R01325, EC 4.2.1.3). Catalysed by aconitate hydratase: ECNIH4_10595; aconitate hydratase 2 / 2-methylisocitrate dehydratase: ECNIH4_18985. Then: Isocitrate <=> cis-Aconitate + H2O (R01900, EC 4.2.1.3). Catalysed by aconitate hydratase: ECNIH4_10595; aconitate hydratase 2 / 2-methylisocitrate dehydratase: ECNIH4_18985. Alternatively: Citrate <=> Isocitrate (R01324, EC 4.2.1.3). Catalysed by aconitate hydratase: ECNIH4_10595; aconitate hydratase 2 / 2-methylisocitrate dehydratase: ECNIH4_18985.
(3) Isocitrate => 2-Oxoglutarate. Isocitrate + NADP+ <=> Oxalosuccinate + NADPH + H+ (R01899, EC 1.1.1.42). Catalysed by isocitrate dehydrogenase: ECNIH4_13850. Then: Oxalosuccinate <=> 2-Oxoglutarate + CO2 (R00268, EC 1.1.1.42). Catalysed by isocitrate dehydrogenase: ECNIH4_13850. Alternatively: Isocitrate + NADP+ <=> 2-Oxoglutarate + CO2 + NADPH + H+ (R00267, EC 1.1.1.42). Catalysed by isocitrate dehydrogenase: ECNIH4_13850.

## Reaction sequence 3
(1) L-Glutamate => N-Acetyl-L-glutamate. Acetyl-CoA + L-Glutamate <=> CoA + N-Acetyl-L-glutamate (R00259, EC 2.3.1.1). Catalysed by amino-acid N-acetyltransferase: ECNIH4_04725.
(2) N-Acetyl-L-glutamate => N-Acetyl-L-glutamate 5-phosphate. ATP + N-Acetyl-L-glutamate <=> ADP + N-Acetyl-L-glutamate 5-phosphate (R02649, EC 2.7.2.8). Catalysed by acetylglutamate kinase: ECNIH4_22140.
(3) N-Acetyl-L-glutamate 5-phosphate => N-Acetyl-L-glutamate 5-semialdehyde. N-Acetyl-L-glutamate 5-semialdehyde + Orthophosphate + NADP+ <=> N-Acetyl-L-glutamate 5-phosphate + NADPH + H+ (R03443, EC 1.2.1.38). Catalysed by N-acetyl-gamma-glutamyl-phosphate reductase: ECNIH4_22145.
(4) N-Acetyl-L-glutamate 5-semialdehyde => N-Acetylornithine. N-Acetylornithine + 2-Oxoglutarate <=> N-Acetyl-L-glutamate 5-semialdehyde + L-Glutamate (R02283, EC 2.6.1.11). Catalysed by acetylornithine/N-succinyldiaminopimelate aminotransferase: argD (ECNIH4_02030).
(5) N-Acetylornithine => L-Ornithine. N-Acetylornithine + H2O <=> Acetate + L-Ornithine (R00669, EC 3.5.1.16). Catalysed by acetylornithine deacetylase: ECNIH4_22150.

## Reaction sequence 4
(1) 3-Methyl-2-oxobutanoic acid + Acetyl-CoA => alpha-Isopropylmalate. alpha-Isopropylmalate + CoA <=> Acetyl-CoA + 3-Methyl-2-oxobutanoic acid + H2O (R01213, EC 2.3.3.13). Catalysed by 2-isopropylmalate synthase: ECNIH4_05320, ECNIH4_19210.
(2) alpha-Isopropylmalate => (2R,3S)-3-Isopropylmalate. alpha-Isopropylmalate <=> 2-Isopropylmaleate + H2O (R03968, EC 4.2.1.33). Catalysed by 3-isopropylmalate/(R)-2-methylmalate dehydratase large subunit: ECNIH4_19220; 3-isopropylmalate/(R)-2-methylmalate dehydratase small subunit: leuD (ECNIH4_19225). Then: (2R,3S)-3-Isopropylmalate <=> 2-Isopropylmaleate + H2O (R04001, EC 4.2.1.33). Catalysed by 3-isopropylmalate/(R)-2-methylmalate dehydratase large subunit: ECNIH4_19220; 3-isopropylmalate/(R)-2-methylmalate dehydratase small subunit: leuD.
(3) (2R,3S)-3-Isopropylmalate => 4-Methyl-2-oxopentanoate. (2R,3S)-3-Isopropylmalate + NAD+ <=> (2S)-2-Isopropyl-3-oxosuccinate + NADH + H+ (R04426, EC 1.1.1.85). Catalysed by 3-isopropylmalate dehydrogenase: ECNIH4_19215. Then: 4-Methyl-2-oxopentanoate + CO2 <=> (2S)-2-Isopropyl-3-oxosuccinate (R01652). Non-enzymatic.

## Reaction sequence 5
(1) Pyruvate + Thiamin diphosphate => 2-(alpha-Hydroxyethyl)thiamine diphosphate. Pyruvate + Thiamin diphosphate <=> 2-(alpha-Hydroxyethyl)thiamine diphosphate + CO2 (R00014, EC 1.2.4.1, 2.2.1.6). Catalysed by pyruvate dehydrogenase E1 component: aceE (ECNIH4_19015); acetolactate synthase I/II/III large subunit: ECNIH4_00395, ECNIH4_04310, ECNIH4_16775, ECNIH4_19200, ECNIH4_22045; acetolactate synthase I/III small subunit: ECNIH4_00400, ilvH; acetolactate synthase II small subunit: ilvM.
(2) 2-(alpha-Hydroxyethyl)thiamine diphosphate + Enzyme N6-(lipoyl)lysine <=> [Dihydrolipoyllysine-residue acetyltransferase] S-acetyldihydrolipoyllysine + Thiamin diphosphate (R03270, EC 1.2.4.1). Catalysed by pyruvate dehydrogenase E1 component: aceE.
(3) [Dihydrolipoyllysine-residue acetyltransferase] S-acetyldihydrolipoyllysine => Acetyl-CoA + Enzyme N6-(dihydrolipoyl)lysine. Acetyl-CoA + Enzyme N6-(dihydrolipoyl)lysine <=> CoA + [Dihydrolipoyllysine-residue acetyltransferase] S-acetyldihydrolipoyllysine (R02569, EC 2.3.1.12). Catalysed by pyruvate dehydrogenase E2 component (dihydrolipoyllysine-residue acetyltransferase): aceF (ECNIH4_19010).
* Alternative to steps 1-3: Pyruvate => Acetyl-CoA. Pyruvate + CoA + NAD+ <=> Acetyl-CoA + CO2 + NADH + H+ (R00209, EC 1.2.1.104). Catalysed by pyruvate dehydrogenase E1 component: aceE; dihydrolipoyl dehydrogenase: ECNIH4_19005; pyruvate dehydrogenase E2 component (dihydrolipoyllysine-residue acetyltransferase): aceF. Alternatively: 2 Reduced ferredoxin + Acetyl-CoA + CO2 + 2 H+ <=> 2 Oxidized ferredoxin + Pyruvate + CoA (R01196, EC 1.2.7.1). Catalysed by pyruvate-ferredoxin/flavodoxin oxidoreductase: ECNIH4_11025. Alternatively: Pyruvate + CoA + Oxidized flavodoxin <=> Acetyl-CoA + CO2 + Reduced flavodoxin (R10866, EC 1.2.8.1). Catalysed by pyruvate-ferredoxin/flavodoxin oxidoreductase: ECNIH4_11025.
(4) Enzyme N6-(dihydrolipoyl)lysine => Enzyme N6-(lipoyl)lysine. Enzyme N6-(dihydrolipoyl)lysine + NAD+ <=> Enzyme N6-(lipoyl)lysine + NADH + H+ (R07618, EC 1.8.1.4). Catalysed by dihydrolipoyl dehydrogenase: ECNIH4_19005.

## Reaction sequence 6 (genes listed for only part of it)
(1) L-Aspartate => 4-Phospho-L-aspartate. ATP + L-Aspartate <=> ADP + 4-Phospho-L-aspartate (R00480, EC 2.7.2.4). Catalysed by aspartate kinase: ECNIH4_21560.
(2) 4-Phospho-L-aspartate => L-Aspartate 4-semialdehyde. L-Aspartate 4-semialdehyde + Orthophosphate + NADP+ <=> 4-Phospho-L-aspartate + NADPH + H+ (R02291, EC 1.2.1.11). Catalysed by aspartate-semialdehyde dehydrogenase: ECNIH4_01755, ECNIH4_12580.
(3) L-Aspartate 4-semialdehyde => L-2,4-Diaminobutanoate. L-Glutamate + L-Aspartate 4-semialdehyde <=> 2-Oxoglutarate + L-2,4-Diaminobutanoate (R06977, EC 2.6.1.76). Catalysed by diaminobutyrate-2-oxoglutarate transaminase: ECNIH4_07790.
(4) L-2,4-Diaminobutanoate => N(gamma)-Acetyldiaminobutyrate. Reaction R06978. No gene is listed for this step.
(5) N(gamma)-Acetyldiaminobutyrate => Ectoine. Reaction R06979. No gene is listed for this step.

## Reaction sequence 7 (genes listed for only part of it)
(1) Pyruvate => (R)-2-Methylmalate. Reaction R07399. No gene is listed for this step.
(2) (R)-2-Methylmalate => 2-Methylmaleate. (R)-2-Methylmalate <=> 2-Methylmaleate + H2O (R03896, EC 4.2.1.35). Catalysed by 3-isopropylmalate/(R)-2-methylmalate dehydratase large subunit: ECNIH4_19220; 3-isopropylmalate/(R)-2-methylmalate dehydratase small subunit: leuD.
(3) 2-Methylmaleate => D-erythro-3-Methylmalate. 2-Methylmaleate + H2O <=> D-erythro-3-Methylmalate (R03898, EC 4.2.1.35). Catalysed by 3-isopropylmalate/(R)-2-methylmalate dehydratase large subunit: ECNIH4_19220; 3-isopropylmalate/(R)-2-methylmalate dehydratase small subunit: leuD.
(4) D-erythro-3-Methylmalate => 2-Oxobutanoate. 2-Oxobutanoate + CO2 + NADH + H+ <=> D-erythro-3-Methylmalate + NAD+ (R00994, EC 1.1.1.85). Catalysed by 3-isopropylmalate dehydrogenase: ECNIH4_19215.

## Further reactions
* 2-Oxoglutarate <=> L-Glutamate. L-Alanine + 2-Oxoglutarate <=> Pyruvate + L-Glutamate (R00258, EC 2.6.1.2). Catalysed by alanine-synthesizing transaminase: ECNIH4_07160.
* Links 2-Oxoglutarate + L-Phenylalanine and L-Glutamate + Phenylpyruvate. L-Phenylalanine + 2-Oxoglutarate <=> Phenylpyruvate + L-Glutamate (R00694, EC 2.6.1.1). Catalysed by aspartate aminotransferase: ECNIH4_14915.
* Links 2-Oxoglutarate + L-Tyrosine and L-Glutamate + 3-(4-Hydroxyphenyl)pyruvate. L-Tyrosine + 2-Oxoglutarate <=> 3-(4-Hydroxyphenyl)pyruvate + L-Glutamate (R00734, EC 2.6.1.1). Catalysed by aspartate aminotransferase: ECNIH4_14915.
* 2-Oxoglutarate => Succinyl-CoA. 2-Oxoglutarate + CoA + NAD+ <=> Succinyl-CoA + CO2 + NADH + H+ (R08549, EC 1.2.1.105). Catalysed by 2-oxoglutarate dehydrogenase E1 component: ECNIH4_16065; dihydrolipoyl dehydrogenase: ECNIH4_19005; 2-oxoglutarate dehydrogenase E2 component (dihydrolipoamide succinyltransferase): ECNIH4_16060.
* 2-Oxoadipate => Glutaryl-CoA. 2-Oxoadipate + CoA + NAD+ <=> Glutaryl-CoA + CO2 + NADH + H+ (R01933, EC 1.2.1.-). Catalysed by dihydrolipoyl dehydrogenase: ECNIH4_19005; 2-oxoglutarate dehydrogenase E2 component (dihydrolipoamide succinyltransferase): ECNIH4_16060.
* 2-Oxoadipate <=> L-2-Aminoadipate. L-2-Aminoadipate + 2-Oxoglutarate <=> 2-Oxoadipate + L-Glutamate (R01939, EC 2.6.1.39). Catalysed by 2-aminoadipate transaminase: ECNIH4_05470.
* (S)-2-Acetolactate => (R)-Acetoin. (S)-2-Acetolactate <=> (R)-Acetoin + CO2 (R02948, EC 4.1.1.5). Catalysed by acetolactate decarboxylase: ECNIH4_16780.
* 3-Methyl-2-oxobutanoic acid => 2-Methylpropanoyl-CoA. 3-Methyl-2-oxobutanoic acid + CoA + NAD+ <=> 2-Methylpropanoyl-CoA + CO2 + NADH + H+ (R01210, EC 1.2.1.25). Catalysed by dihydrolipoyl dehydrogenase: ECNIH4_19005.
* 2-Oxobutanoate <=> (S)-2-Aminobutanoate. (S)-2-Aminobutanoate + 2-Oxoglutarate <=> 2-Oxobutanoate + L-Glutamate (R10991, EC 2.6.1.42). Catalysed by branched-chain amino acid aminotransferase: ECNIH4_22035.
* (S)-3-Methyl-2-oxopentanoic acid => (S)-2-Methylbutanoyl-CoA. (S)-3-Methyl-2-oxopentanoic acid + CoA + NAD+ <=> (S)-2-Methylbutanoyl-CoA + CO2 + NADH + H+ (R03171, EC 1.2.1.25). Catalysed by dihydrolipoyl dehydrogenase: ECNIH4_19005.
* Oxaloacetate <=> L-Aspartate. L-Aspartate + 2-Oxoglutarate <=> Oxaloacetate + L-Glutamate (R00355, EC 2.6.1.1). Catalysed by aspartate aminotransferase: ECNIH4_14915.
* alpha-Isopropylmalate => (2R,3S)-3-Isopropylmalate. (2R,3S)-3-Isopropylmalate <=> alpha-Isopropylmalate (R10170, EC 4.2.1.33). Catalysed by 3-isopropylmalate/(R)-2-methylmalate dehydratase large subunit: ECNIH4_19220; 3-isopropylmalate/(R)-2-methylmalate dehydratase small subunit: leuD.
* (2R,3S)-3-Isopropylmalate => 4-Methyl-2-oxopentanoate. (2R,3S)-3-Isopropylmalate + NAD+ <=> 4-Methyl-2-oxopentanoate + CO2 + NADH + H+ (R10052, EC 1.1.1.85). Catalysed by 3-isopropylmalate dehydrogenase: ECNIH4_19215.
* 4-Methyl-2-oxopentanoate <=> L-Leucine. L-Leucine + 2-Oxoglutarate <=> 4-Methyl-2-oxopentanoate + L-Glutamate (R01090, EC 2.6.1.42). Catalysed by branched-chain amino acid aminotransferase: ECNIH4_22035.
* 4-Methyl-2-oxopentanoate => 3-Methylbutanoyl-CoA. 4-Methyl-2-oxopentanoate + CoA + NAD+ <=> 3-Methylbutanoyl-CoA + CO2 + NADH + H+ (R01651, EC 1.2.1.25). Catalysed by dihydrolipoyl dehydrogenase: ECNIH4_19005.
* L-Alanine <=> Pyruvate. L-Alanine + Glyoxylate <=> Pyruvate + Glycine (R00369, EC 2.6.1.-). Catalysed by 2-aminoadipate transaminase: ECNIH4_05470.
* 2-(2'-Methylthio)ethylmalic acid <=> 3-(2'-Methylthio)ethylmalic acid (R08620, EC 4.2.1.170). Catalysed by 3-isopropylmalate/(R)-2-methylmalate dehydratase large subunit: ECNIH4_19220.
* Links 2-Oxo-5-methylthiopentanoic acid and Homomethionine. 2-Oxo-5-methylthiopentanoic acid + L-Amino acid <=> Homomethionine + 2-Oxo acid (R08622, EC 2.6.1.-). Catalysed by branched-chain amino acid aminotransferase: ECNIH4_22035.
* 2-(3'-Methylthio)propylmalic acid <=> 3-(3'-Methylthio)propylmalic acid (R08624, EC 4.2.1.170). Catalysed by 3-isopropylmalate/(R)-2-methylmalate dehydratase large subunit: ECNIH4_19220.
* Links 2-Oxo-6-methylthiohexanoic acid and Dihomomethionine. 2-Oxo-6-methylthiohexanoic acid + L-Amino acid <=> Dihomomethionine + 2-Oxo acid (R08626, EC 2.6.1.-). Catalysed by branched-chain amino acid aminotransferase: ECNIH4_22035.
* 2-(4'-Methylthio)butylmalic acid <=> 3-(4'-Methylthio)butylmalic acid (R08628, EC 4.2.1.170). Catalysed by 3-isopropylmalate/(R)-2-methylmalate dehydratase large subunit: ECNIH4_19220.
* 2-(5'-Methylthio)pentylmalic acid <=> 3-(5'-Methylthio)pentylmalic acid (R08634, EC 4.2.1.170). Catalysed by 3-isopropylmalate/(R)-2-methylmalate dehydratase large subunit: ECNIH4_19220.
* 2-(6'-Methylthio)hexylmalic acid <=> 3-(6'-Methylthio)hexylmalic acid (R08641, EC 4.2.1.170). Catalysed by 3-isopropylmalate/(R)-2-methylmalate dehydratase large subunit: ECNIH4_19220.
* 2-(7'-Methylthio)heptylmalic acid <=> 3-(7'-Methylthio)heptylmalic acid (R08645, EC 4.2.1.170). Catalysed by 3-isopropylmalate/(R)-2-methylmalate dehydratase large subunit: ECNIH4_19220.

Name of this pathway: 2-Oxocarboxylic acid metabolism - Enterobacter cloacae ECNIH4
KEGG pathway ecln01210
Class: Pathway map

2-Oxocarboxylic acids, also called 2-oxo acids and alpha-keto acids, are the most elementary set of metabolites that includes pyruvate (2-oxopropanoate), 2-oxobutanoate, oxaloacetate (2-oxosuccinate) and 2-oxoglutarate. This diagram illustrates the architecture of chain extension and modification reaction modules for 2-oxocarboxylic acids. The chain extension module RM001 is a tricarboxylic pathway where acetyl-CoA derived carbon is used to extend the chain length by one. The chain modification modules RM002 (including RM032) and RM033, together with a reductive amination step (RC00006 or RC00036), generate basic and branched-chain amino acids, respectively. The modification module RM030 is used in the biosynthesis of glucosinolates, a class of plant secondary metabolites, for conversion to oxime followed by addition of thio-glucose moiety. Furthermore, the chain extension from 2-oxoadipate to 2-oxosuberate is followed by coenzyme B biosynthesis in methonogenic archaea.

## Modules complete in this genome
* Valine/isoleucine biosynthesis, pyruvate => valine / 2-oxobutanoate => isoleucine (M00019)
* Ornithine biosynthesis, glutamate => ornithine (M00028)
* Citrate cycle, first carbon oxidation, oxaloacetate => 2-oxoglutarate (M00010)
* Citrate cycle, second carbon oxidation, 2-oxoglutarate => oxaloacetate (M00011)
* Leucine biosynthesis, 2-oxoisovalerate => 2-oxoisocaproate (M00432)
* Pyruvate oxidation, pyruvate => acetyl-CoA (M00307)
